One subsystem of Result_Synechocystis_iJN678 (ankueken/SCC), a genome-scale metabolic model of Synechocystis sp. PCC 6803: 10 reactions and 6 genes.

1. 3,4-Dihydroxy-2-butanone-4-phosphate synthase, EC 1.4.99.12
   D-Ribulose 5-phosphate -> H+ + 3,4-dihydroxy-2-butanone 4-phosphate + Formate  (cytosol)
   Genes: sll1894

2. riboflavin synthase, EC 2.5.1.-
   3,4-dihydroxy-2-butanone 4-phosphate + 4-(1-D-Ribitylamino)-5-aminouracil -> 2 H2O + Phosphate + 6,7-Dimethyl-8-(1-D-ribityl)lumazine  (cytosol)
   Genes: sll1282

3. riboflavin synthase(b), EC 2.5.1.9
   2 6,7-Dimethyl-8-(1-D-ribityl)lumazine -> Riboflavin + 4-(1-D-Ribitylamino)-5-aminouracil  (cytosol)
   Genes: sll0300

4. riboflavin kinase, EC 2.7.1.26
   ATP + Riboflavin -> ADP + H+ + FMN  (cytosol)
   Genes: slr1882

5. acid phosphatase (FMN), EC 3.1.3.2
   H2O + FMN -> Phosphate + Riboflavin  (cytosol)
   Genes: sll1108

6. FMN adenylyltransferase, EC 2.7.7.2
   ATP + H+ + FMN -> Diphosphate + Flavin adenine dinucleotide oxidized  (cytosol)
   Genes: slr1882

7. GTP cyclohydrolase II, EC 3.5.4.25
   3 H2O + GTP -> 2 H+ + Diphosphate + Formate + 2,5-Diamino-6-hydroxy-4-(5'-phosphoribosylamino)-pyrimidine  (cytosol)
   Genes: sll1894

8. diaminohydroxyphosphoribosylaminopyrimidine deaminase, EC 3.5.4.26
   H+ + H2O + 2,5-Diamino-6-hydroxy-4-(5'-phosphoribosylamino)-pyrimidine -> Ammonium + 5-Amino-6-(5'-phosphoribosylamino)uracil  (cytosol)
   Genes: slr0066

9. 5-amino-6-(5-phosphoribosylamino)uracil reductase, EC 1.1.1.193
   H+ + Nicotinamide adenine dinucleotide phosphate - reduced + 5-Amino-6-(5'-phosphoribosylamino)uracil -> Nicotinamide adenine dinucleotide phosphate + 5-Amino-6-(5'-phosphoribitylamino)uracil  (cytosol)
   Genes: slr0066

10. pyrimidine phosphatase, EC 3.1.3.-
   H2O + 5-Amino-6-(5'-phosphoribitylamino)uracil -> Phosphate + 4-(1-D-Ribitylamino)-5-aminouracil  (cytosol)

Subsystem: Riboflavin metabolism